N-Glycan biosynthesis in Bacteroides salanitronis (strain DSM 18170 / JCM 13567 / BL78)
Subsystem of Path2Models BMID000000141882, a genome-scale metabolic model of Bacteroides salanitronis (strain DSM 18170 / JCM 13567 / BL78). It holds 1 reaction and 1 gene.
The model assigns no subsystems; reactions are grouped by the KEGG pathway of their KEGG reaction, so a group may be only a fragment of its pathway. Arrows are two-way because the pipeline did not curate directions.

- H(+) + GDP-alpha-D-mannose + Dolichyl phosphate <-> Dolichyl phosphate D-mannose + GDP(2-) in the intracellular. GDPmannose:dolichyl-phosphate O-beta-D-mannosyltransferase (EC 2.4.1.83), encoded by Bacsa_0199.